Shewanella_sediminis_HAW-EB3_SEED_model (yw595/SEED), a genome-scale metabolic model of Shewanella sediminis: subsystems with one or two reactions

CMP-N-acetylneuraminate Biosynthesis
- H2O + UDP-N-acetylglucosamine <-> UDP + N-Acetyl-D-mannosamine in the cytosol. UDP-N-acetyl-D-glucosamine 2-epimerase (EC 5.1.3.14), encoded by peg.3163 and peg.3164.

Chitin and N-acetylglucosamine utilization
- H2O + Chitobiose <-> 2 N-Acetyl-D-glucosamine in the cytosol. Hexosaminidase (EC 3.2.1.52), encoded by peg.1278.
- H2O + N-Acetyl-D-glucosamine 6-phosphate <-> Acetate + D-Glucosamine phosphate in the cytosol. N-Acetyl-D-glucosamine-6-phosphate amidohydrolase (EC 3.5.1.25), encoded by peg.1280.

Methicillin resistance in Staphylococci
- ATP + meso-2,6-Diaminopimelate + UDP-N-acetylmuramoyl-L-alanyl-D-glutamate -> ADP + Phosphate + H+ + UDP-N-acetylmuramoyl-L-alanyl-D-gamma-glutamyl-meso-2-6-diaminopimelate in the cytosol. UDP-N-acetylmuramoyl-L-alanyl-D-glutamate:meso-2,6- (EC 6.3.2.13), encoded by peg.421.

Siderophore enterobactin biosynthesis and ferric enterbactin transport
- Chorismate <-> Isochorismate in the cytosol. Chorismate hydroxymutase (EC 5.4.4.2), encoded by peg.136.
- H2O + Isochorismate -> Pyruvate + 2,3-Dihydroxy-2,3-dihydrobenzoate in the cytosol. Isochorismate pyruvate-hydrolase (EC 3.3.2.1), encoded by peg.985.

Lysine degradation
- L-Lysine <-> L-beta-Lysine in the cytosol. L-Lysine 2,3-aminomutase (EC 5.4.3.2), encoded by (peg.1942) or (peg.3942).

Phenylpropionate Degradation
- NAD + cis-3-(3-Carboxyethenyl)-3,5-cyclohexadiene-1,2-diol <-> NADH + H+ + 2,3-dihydroxicinnamic acid in the cytosol. 2,3-dihydroxycinnamate dehydrogenase (EC 1.3.1.-), encoded by peg.2768.
- NAD + cis-3-(3-carboxyethyl)-3,5-cyclohexadiene-1,2-diol <-> NADH + H+ + 2,3-Dihydroxyphenylpropanoate in the cytosol. 2,3-dihydroxyphenylpropionate dehydrogenase (EC 1.3.1.-), encoded by peg.2768.

Butanol Biosynthesis
- (S)-3-Hydroxybutyryl-CoA <-> H2O + Crotonyl-CoA in the cytosol. (S)-3-Hydroxybutanoyl-CoA hydro-lyase (EC 4.2.1.17), encoded by (peg.1732) or (peg.24) or (peg.655) or (peg.809).
- Acetyl-CoA + Formate <-> CoA + Pyruvate in the cytosol. Acetyl-CoA:formate C-acetyltransferase (EC 2.3.1.54), encoded by peg.1817.

Isoprenoid Biosynthesis
- NADH + H+ + 1-Hydroxy-2-methyl-2-butenyl 4-diphosphate -> H2O + NAD + Isopentenyldiphosphate in the cytosol. 1-hydroxy-2-methyl-2-(E)-butenyl 4-diphosphate reductase (ipdp) (EC 1.17.1.2), encoded by peg.1265.
- NADH + H+ + 1-Hydroxy-2-methyl-2-butenyl 4-diphosphate -> H2O + NAD + DMAPP in the cytosol. 1-hydroxy-2-methyl-2-(E)-butenyl 4-diphosphate reductase (dmpp) (EC 1.17.1.2), encoded by peg.1265.

Protein Acetylation and Deacetylation in Bacteria
- ATP + CoA + Acetate + H+ <-> PPi + AMP + Acetyl-CoA in the cytosol. Acetate:CoA ligase (AMP-forming) (EC 6.2.1.1), encoded by (peg.1989) or (peg.2318).

Biphenyl Degradation
- H2O + Oxopent-4-enoate -> 4-Hydroxy-2-oxovalerate in the cytosol. 2-oxopent-4-enoate hydratase (EC 4.2.1.80), encoded by peg.1991.

Teichoic and lipoteichoic acids biosynthesis
- CTP + Glycerol-3-phosphate <-> PPi + CDPglycerol in the cytosol. CTP:sn-glycerol-3-phosphate cytidylyltransferase (EC 2.7.7.39), encoded by (peg.119) or (peg.3150).
- H2O + Bactoprenyl diphosphate -> Phosphate + H+ + Undecaprenylphosphate in the cytosol. Undecaprenyl-diphosphate phosphohydrolase (EC 3.6.1.27), encoded by peg.1143.

Di-Inositol-Phosphate biosynthesis
- H2O + Inositol 1-phosphate -> Phosphate + H+ + L-Inositol in the cytosol. myo-Inositol 1-phosphate phosphahydrolase (EC 3.1.3.25), encoded by peg.3070.

Methylglyoxal Metabolism
- (R)-S-Lactoylglutathione <-> GSH + 2-Oxopropanal in the cytosol. (R)-S-Lactoylglutathione methylglyoxal-lyase (isomerizing) (EC 4.4.1.5), encoded by (peg.2173) or (peg.2896).
- H2O + (R)-S-Lactoylglutathione -> GSH + H+ + D-Lactate in the cytosol. S-(2-Hydroxyacyl)glutathione hydrolase (EC 3.1.2.6), encoded by peg.2122.

Protection from Reactive Oxygen Species
- 2 O2- -> O2 + H2O2 in the cytosol. Superoxide:superoxide oxidoreductase (EC 1.15.1.1), encoded by peg.2619.
- 2 H2O2 -> 2 H2O + O2 in the cytosol. hydrogen-peroxide:hydrogen-peroxide oxidoreductase (EC 1.11.1.21, 1.11.1.6), encoded by (peg.3458) or (peg.4194).

Phenylalanine and Tyrosine Branches from Chorismate
- NADP + Prephenate -> NADPH + CO2 + p-hydroxyphenylpyruvate in the cytosol. Prephenate:NADP+ oxidoreductase(decarboxylating) (EC 1.3.1.13), encoded by peg.1231.
- NAD + Prephenate -> NADH + CO2 + p-hydroxyphenylpyruvate in the cytosol. Prephenate:NAD+ oxidoreductase(decarboxylating) (EC 1.3.1.43), encoded by peg.1231.

Threonine anaerobic catabolism gene cluster
- CoA + 2-Oxobutyrate <-> Formate + Propionyl-CoA in the cytosol. Acetyl-CoA:formate C-acetyltransferase (EC 2.3.1.54), encoded by peg.1817.
- ATP + H+ + Propionate <-> ADP + Propionyl phosphate in the cytosol. ATP:acetate phosphotransferase (EC 2.7.2.1), encoded by (peg.1814) or (peg.3759).

Calvin-Benson cycle
- Sedoheptulose 1,7-bisphosphate <-> Glycerone-phosphate + D-Erythrose4-phosphate in the cytosol. Sedoheptulose 1,7-bisphosphate D-glyceraldehyde-3-phosphate-lyase (EC 4.1.2.13), encoded by peg.922.

Glyoxylate bypass
- 4-Hydroxy-2-oxoglutarate <-> Pyruvate + Glyoxalate in the cytosol. 4-Hydroxy-2-oxoglutarate glyoxylate-lyase (EC 4.1.3.16), encoded by peg.2209.
- H2O + Acetyl-CoA + Glyoxalate -> CoA + H+ + L-Malate in the cytosol. L-Malate glyoxylate-lyase (CoA-acetylating) (EC 4.1.3.2), encoded by (peg.1499) or (peg.2522).

Pyruvate:ferredoxin oxidoreductase
- CO2 + Acetyl-CoA + H+ + Reducedferredoxin <-> CoA + Pyruvate + Oxidizedferredoxin in the cytosol. rxn05938 (EC 1.2.7.1), encoded by peg.2439.

Lipid A-Ara4N pathway ( Polymyxin resistance )
- H2O + 2 NAD + UDP-glucose <-> 2 NADH + 3 H+ + UDPglucuronate in the cytosol. UDPglucose:NAD+ oxidoreductase (EC 1.1.1.22), encoded by (peg.3171) or (peg.970).

Methionine Salvage
- H+ + 2-Hydroxy-3-keto-5-methylthiopentenyl-1-phosphate -> 2,3-diketo5-methylthio-1-phosphopentane in the cytosol. 2,3-diketo-5-methylthiopentyl-1-phosphate enolase (EC 3.1.3.77), encoded by peg.4739.
- H2O + 2-Hydroxy-3-keto-5-methylthiopentenyl-1-phosphate -> Phosphate + H+ + 1,2-dihydroxy-3-keto-5-methylthiopentene in the cytosol. 2-hydroxy-3-keto-5-methylthiopentenyl-1-phosphate phophatase (EC 3.1.3.77), encoded by peg.4739.

Glu-tRNA(Gln) transamidation
- ATP + L-Glutamate + H+ + tRNA-Glu -> PPi + AMP + L-Glutamyl-tRNA-Glu in the cytosol. L-Glutamate:tRNA(Glu) ligase (AMP-forming) (EC 6.1.1.24), encoded by peg.3101.

Glycolate, glyoxylate interconversions
- H2O + 2-Phosphoglycolate -> Phosphate + H+ + Glycolate in the cytosol. 2-Phosphoglycolate phosphohydrolase (EC 3.1.3.18), encoded by peg.4528.

Choline and Betaine Uptake and Betaine Biosynthesis
- H2O + NADP + Betaine aldehyde <-> NADPH + 2 H+ + BET in the cytosol. p-Cumic alcohol:NADP+ oxidoreductase (EC 1.2.1.8), encoded by peg.1185.
- H2O + NAD + Betaine aldehyde <-> NADH + 2 H+ + BET in the cytosol. p-cumic alcohol:NAD+ oxidoreductase (EC 1.2.1.8), encoded by peg.1185.

Chorismate Synthesis
- Chorismate -> Prephenate in the cytosol. Chorismate pyruvatemutase (EC 5.4.99.5), encoded by (peg.1231) or (peg.1235).

Catechol branch of beta-ketoadipate pathway
- H2O + 3-oxoadipate-enol-lactone -> H+ + 3-Oxoadipate in the cytosol. 4-Carboxymethylbut-3-en-4-olide enol-lactonohydrolase (EC 3.1.1.24), encoded by peg.2592.
- Succinyl-CoA + 3-Oxoadipate <-> Succinate + 3-Oxoadipyl-CoA in the cytosol. Succinyl-CoA:3-oxoadipate CoA-transferase (EC 2.8.3.6), encoded by peg.3940 and peg.3941.

tRNA modification Archaea Henri
- H2O + GTP -> Formate + H+ + 7,8-Dihydroneopterin 3'-triphosphate in the cytosol. GTP 7,8-8,9-dihydrolase (EC 3.5.4.16), encoded by peg.393.

D-ribose utilization
- ATP + D-Ribose <-> ADP + ribose-5-phosphate in the cytosol. ATP:D-ribose 5-phosphotransferase (EC 2.7.1.15), encoded by (peg.1109) or (peg.1191).
- ribose-5-phosphate <-> D-Ribulose5-phosphate in the cytosol. D-Ribose-5-phosphate ketol-isomerase (EC 5.3.1.6), encoded by peg.948.

Carotenoids
- Isopentenyldiphosphate + DMAPP -> PPi + Geranyldiphosphate in the cytosol. Dimethylallyl-diphosphate:isopentenyl-diphosphate (EC 2.5.1.10), encoded by (peg.1009) or (peg.3544).
- Isopentenyldiphosphate + Geranyldiphosphate -> PPi + Farnesyldiphosphate in the cytosol. Geranyl-diphosphate:isopentenyl-diphosphate geranyltrans-transferase (EC 2.5.1.10), encoded by (peg.1009) or (peg.3544).

Nudix proteins (nucleoside triphosphate hydrolases)
- H2O + dUTP -> PPi + dUMP in the cytosol. dUTP nucleotidohydrolase (EC 3.6.1.23), encoded by (peg.1358) or (peg.397).

One-carbon metabolism by tetrahydropterines
- H2O + 10-Formyltetrahydrofolate -> Formate + H+ + Tetrahydrofolate in the cytosol. 10-Formyltetrahydrofolate amidohydrolase (EC 3.5.1.10), encoded by peg.3369.
- ATP + 5-Formyltetrahydrofolate -> ADP + Phosphate + 5-10-Methenyltetrahydrofolate in the cytosol. 5-Formyltetrahydrofolate cyclo-ligase (ADP-forming) (EC 6.3.3.2), encoded by peg.3917.

N-linked Glycosylation in Bacteria
- UDP-glucose <-> UDP-galactose in the cytosol. UDPglucose 4-epimerase (EC 5.1.3.2), encoded by (peg.2714) or (peg.3129).

Sucrose Metabolism
- UTP + Glucose-1-phosphate <-> PPi + UDP-glucose in the cytosol. UTP:alpha-D-glucose-1-phosphate uridylyltransferase (EC 2.7.7.9), encoded by peg.3128.

Phenylalanine synthesis
- H+ + Prephenate -> H2O + CO2 + Phenylpyruvate in the cytosol. Prephenate hydro-lyase (decarboxylating) (EC 4.2.1.91), encoded by peg.1235.

Glutathione synthesis
- ATP + L-Glutamate + L-Cysteine -> ADP + Phosphate + H+ + gamma-Glutamylcysteine in the cytosol. L-Glutamate:L-cysteine gamma-ligase (ADP-forming) (EC 6.3.2.2), encoded by peg.1403.
- ATP + Glycine + gamma-Glutamylcysteine -> ADP + Phosphate + GSH + H+ in the cytosol. gamma-L-Glutamyl-L-cysteine:glycine ligase (ADP-forming) (EC 6.3.2.3), encoded by (peg.3820) or (peg.4230).

Serine-glyoxylate cycle
- Pyruvate + L-Serine <-> L-Alanine + Hydroxypyruvate in the cytosol. L-Serine:pyruvate aminotransferase (EC 2.6.1.51), encoded by peg.4427.

Propanediol utilization
- Phosphate + H+ + Propionyl-CoA <-> CoA + Propionyl phosphate in the cytosol. acetyl-CoA:phosphate acetyltransferase (EC 2.3.1.8), encoded by (peg.1813) or (peg.3760).

Formate dehydrogenase
- NAD + Formate -> NADH + CO2 in the cytosol. Formate:NAD+ oxidoreductase (EC 1.2.1.2), encoded by (peg.2752) or (peg.3867) or (peg.4480) or (peg.4706).

tRNA processing
- Uracil + ribose-5-phosphate <-> H2O + Pseudouridine 5'-phosphate in the cytosol. Uracil hydro-lyase (adding D-ribose 5-phosphate) (EC 4.2.1.70), encoded by (peg.1612 and peg.1799 and peg.2412 and peg.2816 and peg.3726) or (peg.1612 and peg.1799 and peg.2816 and peg.3726 and peg.864) or (peg.1755 and peg.3605) or (peg.1799 and peg.2412 and peg.2816 and peg.3718 and peg.3726) or (peg.1799 and peg.2816 and peg.3718 and peg.3726 and peg.864) or (peg.3605 and peg.886).

D-galactarate, D-glucarate and D-glycerate catabolism
- NAD + Glycerate <-> NADH + H+ + Tartronate semialdehyde in the cytosol. (R)-Glycerate:NAD+ oxidoreductase (EC 1.1.1.60), encoded by peg.2802.

Entner-Doudoroff Pathway
- H2O + 6-phospho-D-glucono-1-5-lactone <-> H+ + 6-Phospho-D-gluconate in the cytosol. 6-Phospho-D-glucono-1,5-lactone lactonohydrolase (EC 3.1.1.31), encoded by peg.2207.

Terminal cytochrome C oxidases
- O2 + 4 H+ + 4 Cytochrome c2+ <-> 2 H2O + 4 Cytochrome c3+ in the cytosol. Ferrocytochrome-c:oxygen oxidoreductase (EC 1.9.3.1), encoded by (peg.205 and peg.207 and peg.208) or (peg.2370 and peg.2371 and peg.2372 and peg.2373).

Protocatechuate branch of beta-ketoadipate pathway
- Acetyl-CoA + Succinyl-CoA <-> CoA + 3-Oxoadipyl-CoA in the cytosol. Succinyl-CoA:acetyl-CoA C-acyltransferase (EC 2.3.1.16), encoded by peg.3938.

Glyoxylate Synthesis
- Isocitrate <-> Succinate + Glyoxalate in the cytosol. Isocitrate glyoxylate-lyase (EC 4.1.3.1), encoded by (peg.1500) or (peg.2524).